712118.0 (lanl/friendlyNets): Arginine and proline metabolism
Organism: Actinomyces sp. oral taxon 172
12 reactions and 8 genes.
The model file names no subsystems; reactions are grouped by the subsystem or pathway that their identifiers have in BiGG, VMH, KEGG or MetaCyc, so a group may be only a fragment of its pathway.

- FAD + L-Proline <-> FADH2 + 1-Pyrroline-5-carboxylate in the cytosol. Proline dehydrogenase (EC 1.5.99.8), encoded by ERH23222.1.
- NADP + L-Proline <-> NADPH + 2 H+ + 1-Pyrroline-5-carboxylate in the cytosol. L-Proline:NADP+ 5-oxidoreductase (EC 1.5.1.2), encoded by ERH26258.1.
- NAD + L-Proline <-> NADH + 2 H+ + 1-Pyrroline-5-carboxylate in the cytosol. L-Proline:NAD+ 5-oxidoreductase (EC 1.5.1.2), encoded by ERH26258.1.
- N-Acetylornithine + H2O <-> Ornithine + Acetate in the cytosol. N2-Acetyl-L-ornithine amidohydrolase (EC 3.5.1.14, 3.5.1.16), encoded by ERH31625.1.
- N-Acetyl-L-citrulline + H2O <-> Acetate + Citrulline in the cytosol. N-acetyl-L-citrulline amidohydrolase (EC 3.5.1.16), encoded by ERH31625.1.
- Ornithine + H+ -> CO2 + Putrescine in the cytosol. L-ornithine carboxy-lyase (putrescine-forming) (EC 4.1.1.17), no gene assigned.
- L-Glutamate + ATP -> L-Glutamyl 5-phosphate + ADP in the cytosol. ATP:L-glutamate 5-phosphotransferase (EC 2.7.2.11), encoded by ERH20936.1.
- NADPH + H+ + L-Glutamyl 5-phosphate -> L-Glutamate5-semialdehyde + NADP + Phosphate in the cytosol. L-glutamate-5-semialdehyde:NADP+ 5-oxidoreductase (phosphorylating) (EC 1.2.1.41), encoded by ERH20937.1.
- H2O + NAD + L-Glutamate5-semialdehyde -> NADH + L-Glutamate + 2 H+ in the cytosol. L-Glutamate 5-semialdehyde:NAD+ oxidoreductase (EC 1.2.1.88, 1.5.1.12), encoded by ERH23222.1.
- Acetyl-CoA + L-Glutamate -> N-Acetyl-L-glutamate + CoA + H+ in the cytosol. Acetyl-CoA:L-glutamate N-acetyltransferase (EC 2.3.1.1), encoded by ERH32288.1 or ERH32289.1 or ERH30598.1.
- L-Glutamate + L-Glutamate5-semialdehyde -> 2-Oxoglutarate + Ornithine in the cytosol. L-Ornithine:2-oxo-acid aminotransferase (EC 2.6.1.13), no gene assigned.
- L-Glutamate5-semialdehyde -> H2O + H+ + 1-Pyrroline-5-carboxylate in the cytosol. L-glutamate 5-semialdehyde dehydratase (spontaneous), no gene assigned.

Genes: ERH20936.1, ERH32288.1, ERH32289.1, ERH30598.1, ERH23222.1, ERH26258.1, ERH31625.1, ERH20937.1